One subsystem of AGORA 1.03 Corynebacterium kroppenstedtii DSM 44385, a genome-scale metabolic model of Corynebacterium kroppenstedtii DSM 44385: 12 reactions and 8 genes.

- chorismate ⇌ Isochorismate in the cytosol. isochorismate synthase (EC 5.4.4.2), encoded by 645127.4.peg.1263.
- 2-Oxoglutarate + H+ + Isochorismate → 2-Succinyl-5-enolpyruvyl-6-hydroxy-3-cyclohexene-1-carboxylate + CO2 in the cytosol. 2-succinyl-5-enolpyruvyl-6-hydroxy-3-cyclohexene-1-carboxylic-acid synthase, encoded by 645127.4.peg.1944.
- 2-Octaprenyl-6-methoxyphenol + 2 ATP + 3 H2O + NAD+ → 2-Octaprenyl-6-methoxy-1,4-benzoquinol + 2 ADP + 3 H+ + NADH + 2 phosphate in the cytosol. 2-octaprenyl-6-methoxyphenol hydroxylase (anaerobic), no gene assigned.
- 2-Octaprenyl-6-methoxy-1,4-benzoquinol + S-Adenosyl-L-methionine → 2-Octaprenyl-3-methyl-6-methoxy- 1,4-benzoquinol + S-Adenosyl-L-homocysteine + H+ in the cytosol. 2-Octaprenyl-6-methoxy-benzoquinol methylase (EC 2.1.1.201), no gene assigned.
- 2-Octaprenyl-3-methyl-6-methoxy- 1,4-benzoquinol + 2 ATP + 3 H2O + NAD+ → 2-Octaprenyl-3-methyl-5-hydroxy-6-methoxy-1,4-benzoquinol + 2 ADP + 3 H+ + NADH + 2 phosphate in the cytosol. 2-Octaprenyl-3-methyl-6-methoxy-1,4-benzoquinol hydroxylase (anaerobic), no gene assigned.
- 2-Octaprenyl-3-methyl-5-hydroxy-6-methoxy-1,4-benzoquinol + S-Adenosyl-L-methionine → S-Adenosyl-L-homocysteine + H+ + Ubiquinol-8 in the cytosol. 3-Dimethylubiquinonol 3-methyltransferase (EC 2.1.1.64), no gene assigned.
- 2-Octaprenylphenol + 2 ATP + 3 H2O + NAD+ → 2-Octaprenyl-6-hydroxyphenol + 2 ADP + 3 H+ + NADH + 2 phosphate in the cytosol. 2-Octaprenylphenol hydroxylase (anaerobic), no gene assigned.
- 2-Succinyl-6-hydroxy-2,4-cyclohexadiene-1-carboxylate → H2O + o-Succinylbenzoate in the cytosol. O-succinylbenzoate-CoA synthase (EC 4.2.1.113), encoded by 645127.4.peg.1945.
- ATP + CoA + o-Succinylbenzoate → AMP + Diphosphate + O-Succinylbenzoyl-CoA in the cytosol. o-succinylbenzoate-CoA ligase (EC 6.2.1.26), encoded by 645127.4.peg.1951.
- H+ + O-Succinylbenzoyl-CoA → 1,4-Dihydroxy-2-naphthoyl-CoA + H2O in the cytosol. 1,4-dihydroxy-2-naphthoyl-CoA synthase, encoded by 645127.4.peg.1946.
- O-Succinylbenzoyl-CoA → CoA + 1,4-Dihydroxy-2-naphthoate in the cytosol. naphthoate synthase (EC 4.1.3.36), encoded by g.2752.peg.1594 or g.2752.peg.1333.
- 1,4-Dihydroxy-2-naphthoate + all-trans-Octaprenyl diphosphate → 2-Demethylmenaquinone 8 + CO2 + H+ + Diphosphate in the cytosol. 1,4-dihydroxy-2-naphthoate octaprenyltransferase, encoded by 645127.4.peg.1953.

Subsystem: Ubiquinone and other terpenoid-quinone biosynthesis